Path2Models BMID000000141223: Pantothenate and CoA biosynthesis
Organism: Xenorhabdus nematophila (strain ATCC 19061 / DSM 3370 / LMG 1036 / NCIB 9965 / AN6)
20 reactions and 40 genes.
The model assigns no subsystems; reactions are grouped by the KEGG pathway of their KEGG reaction, so a group may be only a fragment of its pathway. Arrows are two-way because the pipeline did not curate directions.

1. pyruvate:pyruvate acetaldehydetransferase (decarboxylating) (MNXR392_i), EC 2.2.1.6, 4.1.3.18
   H(+) + 2 pyruvate <=> CO(2) + 2-acetyllactate  (intracellular)
   Genes: ilvG or ilvM or ilvI or ilvN or XNC1_RS15050 or MetaCyc_GHY4_372_MONOMER or MetaCyc_GHY4_373_MONOMER or MetaCyc_GHY4_1049_MONOMER or MetaCyc_GHY4_1050_MONOMER or MetaCyc_GHY4_2973_MONOMER

2. 2,3-Dihydroxy-3-methylbutanoate:NADP+ oxidoreductase (isomerizing) (MNXR3145_i), EC 1.1.1.86
   H(+) + 2-acetyllactate + NADPH <=> NADP(+) + 2,3-dihydroxy-3-methylbutanoate  (intracellular)
   Genes: ilvC or MetaCyc_GHY4_380_MONOMER

3. 2,3-Dihydroxy-3-methylbutanoate hydro-lyase (MNXR1535_i), EC 4.2.1.9
   2,3-dihydroxy-3-methylbutanoate <=> H2O + 3-methyl-2-oxobutanoate  (intracellular)
   Genes: ilvD or MetaCyc_GHY4_375_MONOMER

4. L-Valine:2-oxoglutarate aminotransferase (MNXR32586_i), EC 2.6.1.42, 2.6.1.6
   3-methyl-2-oxobutanoate + L-glutamate <=> L-valine zwitterion + 2-oxoglutarate  (intracellular)
   Genes: XNC1_RS01575 or XNC1_RS11720 or XNC1_RS19000 or MetaCyc_GHY4_374_MONOMER

5. 5,10-Methylenetetrahydrofolate:3-methyl-2-oxobutanoate hydroxymethyltransferase (MNXR3626_i), EC 2.1.2.11
   (6R)-5,10-methylenetetrahydrofolate + H2O + 3-methyl-2-oxobutanoate <=> (6S)-5,6,7,8-tetrahydrofolate + 2-dehydropantoate  (intracellular)
   Genes: panB or MetaCyc_GHY4_906_MONOMER

6. (R)-Pantoate:NADP+ 2-oxidoreductase (MNXR1788_i), EC 1.1.1.169
   H(+) + NADPH + 2-dehydropantoate <=> NADP(+) + (R)-pantoate  (intracellular)
   Genes: panE or XNC1_RS09110 or MetaCyc_GHY4_1001_MONOMER or MetaCyc_GHY4_2159_MONOMER

7. (R)-Pantoate:beta-alanine ligase (AMP-forming) (MNXR4088_i), EC 6.3.2.1
   H(+) + diphosphate(3-) + AMP + (R)-pantothenate <=> beta-alanine zwitterion + ATP + (R)-pantoate  (intracellular)
   Genes: panC or MetaCyc_GHY4_907_MONOMER

8. L-aspartate 1-carboxy-lyase (beta-alanine-forming) (MNXR855_i), EC 4.1.1.11, 4.1.1.15
   H(+) + L-aspartate(1-) <=> CO(2) + beta-alanine zwitterion  (intracellular)
   Genes: panP

9. Pantothenate amidohydrolase (MNXR6078_i), EC 3.5.1.22
   H2O + (R)-pantothenate <=> beta-alanine zwitterion + (R)-pantoate  (intracellular)
   Genes: panC

10. N-[(R)-4'-Phosphopantothenoyl]-L-cysteine carboxy-lyase (MNXR4382_i), EC 4.1.1.36
   H(+) + N-[(R)-4-phosphonatopantothenoyl]-L-cysteinate <=> CO(2) + D-pantetheine 4'-phosphate  (intracellular)
   Genes: coaBC or MetaCyc_GHY4_175_MONOMER

11. [Acyl-carrier-protein] 4'-pantetheine-phosphohydrolase (MNXR35616_i), EC 3.1.4.14
   H2O + holo-[acyl-carrier protein] <=> apo-[acyl-carrier protein] + D-pantetheine 4'-phosphate  (intracellular)
   Genes: XNC1_RS03205 or MetaCyc_GHY4_2209_MONOMER

12. CoA:apo-[acyl-carrier-protein] pantetheinephosphotransferase (MNXR35618_i), EC 2.7.8.-, 2.7.8.7
   CoA + apo-[acyl-carrier protein] <=> adenosine 3',5'-bisphosphate + holo-[acyl-carrier protein]  (intracellular)
   Genes: acpS or MetaCyc_GHY4_1032_MONOMER or MetaCyc_GHY4_3271_MONOMER

13. ATP:pantothenate 4'-phosphotransferase (MNXR5843_i), EC 2.7.1.33, 2.7.1.34
   H(+) + D-pantetheine 4'-phosphate + ADP <=> pantetheine + ATP  (intracellular)
   Genes: coaA

14. ATP:pantetheine-4'-phosphate adenylyltransferase (MNXR4514_i), EC 2.7.7.3
   H(+) + ATP + D-pantetheine 4'-phosphate <=> diphosphate(3-) + 3'-dephospho-CoA(2-)  (intracellular)
   Genes: coaD or MetaCyc_GHY4_162_MONOMER

15. ATP:dephospho-CoA 3'-phosphotransferase (MNXR1772_i), EC 2.7.1.24
   H(+) + CoA + ADP <=> ATP + 3'-dephospho-CoA(2-)  (intracellular)
   Genes: coaE or MetaCyc_GHY4_1077_MONOMER

16. Dephospho-CoA nucleotidohydrolase (MNXR1773_i), EC 3.6.1.9
   H2O + 3'-dephospho-CoA(2-) <=> 2 H(+) + AMP + D-pantetheine 4'-phosphate  (intracellular)
   Genes: coaD

17. (R)-4'-Phosphopantothenate:L-cysteine ligase (MNXR4401_i), EC 6.3.2.5
   H(+) + diphosphate(3-) + AMP + N-[(R)-4-phosphonatopantothenoyl]-L-cysteinate <=> ATP + (R)-4'-phosphopantothenate + L-cysteine zwitterion  (intracellular)
   Genes: coaBC

18. (R)-4'-Phosphopantothenate:L-cysteine ligase (MNXR4400_i), EC 6.3.2.5
   (R)-4'-phosphopantothenate + L-cysteine zwitterion + CTP(3-) <=> H(+) + diphosphate(3-) + CMP + N-[(R)-4-phosphonatopantothenoyl]-L-cysteinate  (intracellular)
   Genes: coaBC or MetaCyc_GHY4_175_MONOMER

19. ATP:pantothenate 4'-phosphotransferase (MNXR15661_i), EC 2.7.1.33
   H(+) + N-[(R)-4-phosphonatopantothenoyl]-L-cysteinate + ADP <=> ATP + N-[(R)-pantothenoyl]-L-cysteinate  (intracellular)
   Genes: coaA

20. ATP:pantothenate 4'-phosphotransferase (MNXR4362_i), EC 2.7.1.33
   H(+) + (R)-4'-phosphopantothenate + ADP <=> ATP + (R)-pantothenate  (intracellular)
   Genes: coaA or MetaCyc_GHY4_288_MONOMER

Genes: XNC1_RS01575, XNC1_RS11720, XNC1_RS19000, MetaCyc_GHY4_374_MONOMER, ilvD, MetaCyc_GHY4_375_MONOMER, ilvG, ilvM, ilvI, ilvN, XNC1_RS15050, MetaCyc_GHY4_372_MONOMER, MetaCyc_GHY4_373_MONOMER, MetaCyc_GHY4_1049_MONOMER, MetaCyc_GHY4_1050_MONOMER, MetaCyc_GHY4_2973_MONOMER, panC, MetaCyc_GHY4_907_MONOMER, panP, coaE, MetaCyc_GHY4_1077_MONOMER, acpS, MetaCyc_GHY4_1032_MONOMER, MetaCyc_GHY4_3271_MONOMER, XNC1_RS03205, MetaCyc_GHY4_2209_MONOMER, coaA, coaBC, MetaCyc_GHY4_175_MONOMER, MetaCyc_GHY4_288_MONOMER, panE, XNC1_RS09110, MetaCyc_GHY4_1001_MONOMER, MetaCyc_GHY4_2159_MONOMER, panB, MetaCyc_GHY4_906_MONOMER, ilvC, MetaCyc_GHY4_380_MONOMER, coaD, MetaCyc_GHY4_162_MONOMER